One subsystem of EMBL GEMs Kocuria palustris MU14 1, a genome-scale metabolic model of Kocuria palustris MU14 1: 3 reactions and 4 genes.
The model file names no subsystems; reactions are grouped by the subsystem or pathway that their identifiers have in BiGG, VMH, KEGG or MetaCyc, so a group may be only a fragment of its pathway.

reaction | equation | compartment | EC | gene rule | PMID
Fatty acid  CoA ligase  hexadecanoate | ATP + Coenzyme A + Hexadecanoate (n-C16:0) => AMP + Palmitoyl-CoA (n-C16:0CoA) + Diphosphate | cytosol | 6.2.1.3 | WP_053447588.1 or WP_053447926.1 or WP_053448100.1 or WP_082330947.1 | -
Fatty acid  CoA ligase  hexadecenoate | ATP + Coenzyme A + Hexadecenoate (n-C16:1) => AMP + Hexadecenoyl-CoA (n-C16:1CoA) + Diphosphate | cytosol | - | WP_053447588.1 or WP_053447926.1 or WP_053448100.1 | -
Fatty acid  CoA ligase  octadecenoate | ATP + Coenzyme A + Octadecenoate (n-C18:1) => AMP + Octadecenoyl-CoA (n-C18:1CoA) + Diphosphate | cytosol | - | WP_053447588.1 or WP_053447926.1 or WP_053448100.1 | -

Subsystem: Fatty acid activation